One subsystem of EMBL GEMs Streptococcus gallolyticus subsp gallolyticus DSM 16831, a genome-scale metabolic model of Streptococcus gallolyticus subsp gallolyticus DSM 16831: 7 reactions and 9 genes.
The model file names no subsystems; reactions are grouped by the subsystem or pathway that their identifiers have in BiGG, VMH, KEGG or MetaCyc, so a group may be only a fragment of its pathway.

- L-Alanine ⇌ D-Alanine in the cytosol. Alanine racemase (EC 5.1.1.1), encoded by WP_077497611.1.
- 2-Oxoglutarate + L-Alanine ⇌ L-Glutamate + Pyruvate in the cytosol. L-alanine transaminase (EC 2.6.1.2), encoded by FOC63_RS02060 [WP_009854868_1].
- 2-Oxoglutarate + L-Aspartate ⇌ L-Glutamate + Oxaloacetate in the cytosol. Aspartate transaminase (EC 2.6.1.1), encoded by FOC63_RS00460 [WP_009854580_1] or FOC63_RS02060 [WP_009854868_1] or WP_077497137.1 or WP_077498006.1.
- L-Asparagine + H2O → L-Aspartate + Ammonium in the cytosol. L-asparaginase (EC 3.5.1.38), encoded by WP_013643397.1.
- L-Aspartate + ATP + L-Glutamine + H2O → AMP + L-Asparagine + L-Glutamate + H+ + Diphosphate in the cytosol. Asparagine synthase (glutamine-hydrolysing) (EC 6.3.5.4), encoded by purF [WP_003062799_1].
- L-Aspartate + ATP + Ammonium → AMP + L-Asparagine + H+ + Diphosphate in the cytosol. Asparagine synthetase (EC 6.3.1.1), encoded by asnA [WP_009853597_1].
- L-Aspartate + H2O + O2 → Hydrogen peroxide + Ammonium + Oxaloacetate in the cytosol. L-aspartate oxidase (EC 1.4.3.2), encoded by WP_013643431.1.

Genes: WP_077497611.1, FOC63_RS02060, WP_013643397.1, purF, asnA, WP_013643431.1, FOC63_RS00460, WP_077497137.1, WP_077498006.1

Subsystem: Alanine and Aspartate Metabolism